One subsystem of fuc101 (y1zh2/the-GEM-of-Kosakonia), a genome-scale metabolic model of an organism or community that the file does not name: 16 reactions and 11 genes.
The model file names no subsystems; reactions are grouped by the subsystem or pathway that their identifiers have in BiGG, VMH, KEGG or MetaCyc, so a group may be only a fragment of its pathway.

1. Ampicilin  transport out via proton antiport TtgABC system  periplasmexternal
   Ampicillin [periplasm] + H+ [periplasm] → Ampicillin [extracellular space] + H+ [cytosol]
   Genes: (orf00476 and orf00477 and orf00478) or (orf03730 and orf03731 and orf03732)

2. Chloramphenicol extrusion
   Chloramphenicol [cytosol] + H+ [periplasm] → Chloramphenicol [extracellular space] + H+ [cytosol]
   Genes: (orf00476 and orf00477 and orf00478) or (orf03730 and orf03731 and orf03732)

3. Formaldehyde extrusion pump
   Formaldehyde [cytosol] + H+ [periplasm] → Formaldehyde [extracellular space] + H+ [cytosol]
   Genes: orf01549 and orf01550 and orf02947

4. Formaldehyde extrusion  pp
   Formaldehyde [cytosol] + H+ [periplasm] → Formaldehyde [periplasm] + H+ [cytosol]
   Genes: orf02452

5. Indole 3 acetic acid export  periplasm
   H+ [periplasm] + Indole 3 acetate [cytosol] → H+ [cytosol] + Indole 3 acetate [periplasm]

6. Indole transport out via proton antiport  cytosolexternal
   H+ [periplasm] + Indole [cytosol] → H+ [cytosol] + Indole [extracellular space]
   Genes: (orf00476 and orf00477 and orf00478) or (orf03730 and orf03731 and orf03732)

7. Indole transport out via proton antiport  periplasmexternal
   H+ [periplasm] + Indole [periplasm] → H+ [cytosol] + Indole [extracellular space]
   Genes: (orf00476 and orf00477 and orf00478) or (orf03730 and orf03731 and orf03732)

8. M xylene  transport out via proton antiport  cytosolexternal
   H+ [periplasm] + M-Xylene [cytosol] → H+ [cytosol] + M-Xylene [extracellular space]
   Genes: (orf00476 and orf00477 and orf00478) or (orf03730 and orf03731 and orf03732)

9. M xylene transport out via proton antiport  periplasmexternal
   H+ [periplasm] + M-Xylene [periplasm] → H+ [cytosol] + M-Xylene [extracellular space]
   Genes: (orf00476 and orf00477 and orf00478) or (orf03730 and orf03731 and orf03732)

10. P xylene  transport out via proton antiport  cytosolexternal
   H+ [periplasm] + P-methyltoluene [cytosol] → H+ [cytosol] + P-methyltoluene [extracellular space]
   Genes: (orf00476 and orf00477 and orf00478) or (orf03730 and orf03731 and orf03732)

11. P xylene transport out via proton antiport  periplasmexternal
   H+ [periplasm] + P-methyltoluene [periplasm] → H+ [cytosol] + P-methyltoluene [extracellular space]
   Genes: (orf00476 and orf00477 and orf00478) or (orf03730 and orf03731 and orf03732)

12. Toluene  transport out via proton antiport  cytosolexternal
   H+ [periplasm] + Toluene [cytosol] → H+ [cytosol] + Toluene [extracellular space]
   Genes: (orf00476 and orf00477 and orf00478) or (orf03730 and orf03731 and orf03732)

13. Toluene  transport out via proton antiport  cytosolperiplasm
   H+ [periplasm] + Toluene [cytosol] → H+ [cytosol] + Toluene [periplasm]
   Genes: orf02456

14. Toluene transport out via proton antiport  periplasmexternal
   H+ [periplasm] + Toluene [periplasm] → H+ [cytosol] + Toluene [extracellular space]
   Genes: (orf00476 and orf00477 and orf00478) or (orf03730 and orf03731 and orf03732)

15. Tetracycline transport via TtgABC  system
   H+ [periplasm] + Tetracycline [cytosol] → H+ [cytosol] + Tetracycline [extracellular space]
   Genes: (orf00476 and orf00477 and orf00478) or (orf03730 and orf03731 and orf03732)

16. Tetracycline Efflux  MSF
   H+ [periplasm] + Tetracycline [cytosol] → H+ [cytosol] + Tetracycline [periplasm]
   Genes: orf02456

Subsystem: Transport, solvent extrusion